Achromobacter xylosoxidans GCA_027529565.1 (cristalzucsd/Achromobacter_xylosoxidans): Murein Biosynthesis
Organism: Achromobacter xylosoxidans
14 reactions and 12 genes.
The model file names no subsystems; reactions are grouped by the subsystem or pathway that their identifiers have in BiGG, VMH, KEGG or MetaCyc, so a group may be only a fragment of its pathway.

reaction | equation | compartment | EC | gene rule | PMID
Murein polymerizing transglycosylase | 2 Undecaprenyl-diphospho-N-acetylmuramoyl-(N-acetylglucosamine)-L-ala-D-glu-meso-2,6-diaminopimeloyl-D-ala-D-ala [cytoplasm] → 2 H+ [cytoplasm] + Two linked disacharide pentapeptide murein units (uncrosslinked, middle of chain) [periplasm] + 2 Undecaprenyl diphosphate [cytoplasm] | several | - | (G_MCZ8388644__46__1 [MCZ8388644.1] and G_MCZ8393768__46__1 [MCZ8393768.1]) or (G_MCZ8392965__46__1 [MCZ8392965.1] and G_MCZ8388644__46__1 [MCZ8388644.1]) or (G_MCZ8390766__46__1 [MCZ8390766.1] and G_MCZ8388644__46__1 [MCZ8388644.1]) or (G_MCZ8391073__46__1 [MCZ8391073.1] and G_MCZ8388644__46__1 [MCZ8388644.1]) | -
Murein polymerizing transglycosylase 2 (three linked units) | Two linked disacharide pentapeptide murein units (uncrosslinked, middle of chain) [periplasm] + Undecaprenyl-diphospho-N-acetylmuramoyl-(N-acetylglucosamine)-L-ala-D-glu-meso-2,6-diaminopimeloyl-D-ala-D-ala [cytoplasm] → H+ [cytoplasm] + Undecaprenyl diphosphate [cytoplasm] + Three linked disacharide pentapeptide murein units (uncrosslinked, middle of chain) [periplasm] | several | - | (G_MCZ8388644__46__1 [MCZ8388644.1] and G_MCZ8393768__46__1 [MCZ8393768.1]) or (G_MCZ8392965__46__1 [MCZ8392965.1] and G_MCZ8388644__46__1 [MCZ8388644.1]) or (G_MCZ8390766__46__1 [MCZ8390766.1] and G_MCZ8388644__46__1 [MCZ8388644.1]) or (G_MCZ8391073__46__1 [MCZ8391073.1] and G_MCZ8388644__46__1 [MCZ8388644.1]) | -
Murein crosslinking transpeptidase 1A:(A2pm->D-ala) (periplasm) | Three linked disacharide pentapeptide murein units (uncrosslinked, middle of chain) → Three disacharide linked murein units (pentapeptide crosslinked tetrapeptide (A2pm->D-ala) tetrapeptide corsslinked tetrapeptide (A2pm->D-ala)) (middle of chain) + 2 D-Alanine | periplasm | - | (G_MCZ8393973__46__1 [MCZ8393973.1] and G_MCZ8388640__46__1 [MCZ8388640.1] and G_MCZ8392965__46__1 [MCZ8392965.1]) or (G_MCZ8393973__46__1 [MCZ8393973.1] and G_MCZ8388640__46__1 [MCZ8388640.1] and G_MCZ8391073__46__1 [MCZ8391073.1]) | -
Murein D,D-carboxypeptidase (murein5px4px4p) (periplasm) | H2O + Three disacharide linked murein units (pentapeptide crosslinked tetrapeptide (A2pm->D-ala) tetrapeptide corsslinked tetrapeptide (A2pm->D-ala)) (middle of chain) → D-Alanine + Three disacharide linked murein units (tetrapeptide crosslinked tetrapeptide (A2pm->D-ala) & tetrapeptide corsslinked tetrapeptide (A2pm->D-ala)) (middle of chain) | periplasm | 3.4.16.4 | G_MCZ8392650__46__1 [MCZ8392650.1] or G_MCZ8393817__46__1 [MCZ8393817.1] or G_MCZ8393817__46__1 [MCZ8393817.1] or G_MCZ8393973__46__1 [MCZ8393973.1] or G_MCZ8391027__46__1 [MCZ8391027.1] | -
Murein D,D-carboxypeptidase (murein5p5p) (periplasm) | Two linked disacharide pentapeptide murein units (uncrosslinked, middle of chain) + H2O → Two linked disacharide pentapeptide and tetrapeptide murein units (uncrosslinked, middle of chain) + D-Alanine | periplasm | 3.4.16.4 | G_MCZ8392650__46__1 [MCZ8392650.1] or G_MCZ8393817__46__1 [MCZ8393817.1] or G_MCZ8393817__46__1 [MCZ8393817.1] or G_MCZ8393973__46__1 [MCZ8393973.1] or G_MCZ8391027__46__1 [MCZ8391027.1] | -
Murein D,D-carboxypeptidase (murein5p4p) (periplasm) | H2O + Two linked disacharide pentapeptide and tetrapeptide murein units (uncrosslinked, middle of chain) → Two linked disacharide tetrapeptide murein units (uncrosslinked, middle of chain) + D-Alanine | periplasm | 3.4.16.4 | G_MCZ8392650__46__1 [MCZ8392650.1] or G_MCZ8393817__46__1 [MCZ8393817.1] or G_MCZ8393817__46__1 [MCZ8393817.1] or G_MCZ8393973__46__1 [MCZ8393973.1] or G_MCZ8391027__46__1 [MCZ8391027.1] | -
Murein L,D-carboxypeptidase (murein4p4p) (periplasm) | H2O + Two linked disacharide tetrapeptide murein units (uncrosslinked, middle of chain) → D-Alanine + Two linked disacharide tetrapeptide and tripeptide murein units (uncrosslinked, middle of chain) | periplasm | 3.4.17.13 | G_MCZ8389505__46__1 [MCZ8389505.1] or G_MCZ8389836__46__1 [MCZ8389836.1] | -
Murein L,D-carboxypeptidase (murein4p3p) (periplasm) | H2O + Two linked disacharide tetrapeptide and tripeptide murein units (uncrosslinked, middle of chain) → Two linked disacharide tripeptide murein units (uncrosslinked, middle of chain) + D-Alanine | periplasm | 3.4.17.13 | G_MCZ8389505__46__1 [MCZ8389505.1] or G_MCZ8389836__46__1 [MCZ8389836.1] | -
Murein L,D-carboxypeptidase (murein5p5p) (periplasm) | Two linked disacharide pentapeptide murein units (uncrosslinked, middle of chain) + H2O → D-Alanyl-D-alanine + Two linked disacharide pentapeptide and tripeptide murein units (uncrosslinked, middle of chain) | periplasm | 3.4.17.13 | G_MCZ8389505__46__1 [MCZ8389505.1] or G_MCZ8389836__46__1 [MCZ8389836.1] | -
Murein D,D-carboxypeptidase (murein5p3p) (periplasm) | H2O + Two linked disacharide pentapeptide and tripeptide murein units (uncrosslinked, middle of chain) → D-Alanine + Two linked disacharide tetrapeptide and tripeptide murein units (uncrosslinked, middle of chain) | periplasm | 3.4.16.4 | G_MCZ8392650__46__1 [MCZ8392650.1] or G_MCZ8393817__46__1 [MCZ8393817.1] or G_MCZ8393817__46__1 [MCZ8393817.1] or G_MCZ8393973__46__1 [MCZ8393973.1] or G_MCZ8391027__46__1 [MCZ8391027.1] | -
Murein crosslinking transpeptidase 1A:(A2pm->D-ala) (periplasm) | Two linked disacharide pentapeptide murein units (uncrosslinked, middle of chain) → Two disacharide linked murein units, pentapeptide crosslinked tetrapeptide (A2pm->D-ala) (middle of chain) + D-Alanine | periplasm | - | (G_MCZ8393973__46__1 [MCZ8393973.1] and G_MCZ8388640__46__1 [MCZ8388640.1] and G_MCZ8392965__46__1 [MCZ8392965.1]) or (G_MCZ8393973__46__1 [MCZ8393973.1] and G_MCZ8388640__46__1 [MCZ8388640.1] and G_MCZ8391073__46__1 [MCZ8391073.1]) | -
Murein D,D-carboxypeptidase (murein5px4p) (periplasm) | H2O + Two disacharide linked murein units, pentapeptide crosslinked tetrapeptide (A2pm->D-ala) (middle of chain) → Two disacharide linked murein units, tetrapeptide corsslinked tetrapeptide (A2pm->D-ala) (middle of chain) + D-Alanine | periplasm | 3.4.16.4 | G_MCZ8392650__46__1 [MCZ8392650.1] or G_MCZ8391027__46__1 [MCZ8391027.1] or G_MCZ8393817__46__1 [MCZ8393817.1] or G_MCZ8392650__46__1 [MCZ8392650.1] or G_MCZ8391027__46__1 [MCZ8391027.1] or G_MCZ8392650__46__1 [MCZ8392650.1] or G_MCZ8391027__46__1 [MCZ8391027.1] | -
Murein L,D-carboxypeptidase (murein5px4p) (periplasm) | H2O + Two disacharide linked murein units, pentapeptide crosslinked tetrapeptide (A2pm->D-ala) (middle of chain) → Two disacharide linked murein units, tripeptide crosslinked tetrapeptide (A2pm->D-ala) (middle of chain) + D-Alanyl-D-alanine | periplasm | 3.4.17.13 | G_MCZ8389505__46__1 [MCZ8389505.1] or G_MCZ8389836__46__1 [MCZ8389836.1] | -
Murein L,D-carboxypeptidase (murein5px3p) (periplasm) | H2O + Two disacharide linked murein units, pentapeptide corsslinked tripeptide (A2pm->A2pm) (middle of chain) → D-Alanyl-D-alanine + Two disacharide linked murein units, tripeptide crosslinked tripeptide (A2pm->A2pm) (middle of chain) | periplasm | 3.4.17.13 | G_MCZ8389505__46__1 [MCZ8389505.1] or G_MCZ8389836__46__1 [MCZ8389836.1] | -